toluene degradation to benzoate in an organism or community that the file does not name
Subsystem of LPlantarum (Anna-cell/mimeco), a genome-scale metabolic model of an organism or community that the file does not name. It holds 14 reactions and 5 genes.

reaction | equation | compartment | EC | gene rule | PMID
rxn00957_c0: 4-hydroxybenzaldehyde:NAD+ oxidoreductase | H2O + NAD + p-Hydroxybenzaldehyde ⇌ 2 H+ + NADH + 4-Hydroxybenzoate | cytosol | 1.2.1.28 | WP_003642338.1 | -
rxn01293_c0: Aromatic alcohol:NAD+ oxidoreductase | NAD + Phenylcarbinol ⇌ H+ + NADH + Benzaldehyde | cytosol | 1.1.1.90 | WP_003642307.1 | -
rxn01032_c0: Benzaldehyde:NAD+ oxidoreductase | H2O + NAD + Benzaldehyde ⇌ 2 H+ + NADH + Benzoate | cytosol | 1.2.1.28 | - | -
rxn01597_c0: cyclohexanol:NAD+ oxidoreductase | H+ + NADH + Cyclohexanone ⇌ NAD + Hexalin | cytosol | 1.1.1.90 | WP_003642307.1 or WP_003643376.1 | -
rxn01902_c0: Phenylethylalcohol:NAD+ oxidoreductase | NAD + 2-phenylethanol ⇌ H+ + NADH + alpha-Tolualdehyde | cytosol | 1.1.1.1 | WP_003642307.1 or WP_022638376.1 | -
rxn02996_c0: 4-Hydroxyphenylethanol:NAD+ oxidoreductase | NAD + Tyrosol ⇌ H+ + NADH + 4-Hydroxyphenylacetaldehyde | cytosol | 1.1.1.1 | WP_003642307.1 or WP_022638376.1 | -
rxn03547_c0: p-Cumic alcohol:NAD+ oxidoreductase | NAD + p-Cumic alcohol ⇌ H+ + NADH + Cuminaldehyde | cytosol | 1.1.1.90 | WP_003642307.1 | -
rxn03594_c0: 4-Methylbenzyl alcohol:NAD+ oxidoreductase | NAD + 4-Tolylcarbinol ⇌ H+ + NADH + p-Tolualdehyde | cytosol | 1.1.1.90 | WP_003642307.1 | -
rxn03601_c0: p-Methylbenzaldehyde:NADP+ oxidoreductase | H2O + NADP + p-Tolualdehyde ⇌ 2 H+ + NADPH + Toluate | cytosol | 1.2.1.28 | WP_003642338.1 or WP_022638535.1 | -
rxn03649_c0: Benzyl alcohol dehydrogenase | NAD + 3-methylbenzylalcohol ⇌ H+ + NADH + m-Tolualdehyde | cytosol | 1.1.1.90 | WP_003642307.1 | -
rxn03935_c0: rxn03935 | H2O + NADP + m-Tolualdehyde ⇌ 2 H+ + NADPH + m-toluate | cytosol | 1.2.1.28 | WP_003642338.1 or WP_022638535.1 | -
rxn03650_c0: rxn03650 | NAD + 2-Methylbenzyl alcohol ⇌ H+ + NADH + o-Tolualdehyde | cytosol | 1.1.1.90 | WP_003642307.1 | -
rxn03934_c0: rxn03934 | H2O + NADP + o-Tolualdehyde ⇌ 2 H+ + NADPH + o-Toluate | cytosol | 1.2.1.28 | WP_003642338.1 or WP_022638535.1 | -
rxn07482_c0: 3-hydroxybenzaldehyde:NAD+ oxidoreductase | H2O + NAD + 3-Hydroxybenzaldehyde ⇌ 2 H+ + NADH + 3-Hydroxybenzoate | cytosol | 1.2.1.28 | WP_003642338.1 | -

Genes: WP_003642338.1, WP_003642307.1, WP_003643376.1, WP_022638376.1, WP_022638535.1